androstenedione degradation in an organism or community that the file does not name
Subsystem of GCA_900200035.1 (dienerlab/2026_strain_course), a genome-scale metabolic model of an organism or community that the file does not name. It holds 42 reactions and 14 genes.

1. Succinyl-CoA:acetyl-CoA C-acyltransferase (rxn00598_c0), EC 2.3.1.16, 2.3.1.9
   CoA + 3-Oxoadipyl-CoA => Acetyl-CoA + Succinyl-CoA  (cytosol)
   Genes: FZTC01000007_1_82 or FZTC01000019_1_107 or FZTC01000019_1_573 or FZTC01000022_1_259 or FZTC01000023_1_88 or FZTC01000034_1_29

2. acetyl-CoA:propanoyl-CoA 2-C-acetyltransferase (rxn00676_c0), EC 2.3.1.16, 2.3.1.9
   Acetyl-CoA + Propionyl-CoA <=> CoA + 2-Methylacetoacetyl-CoA  (cytosol)
   Genes: FZTC01000007_1_82 or FZTC01000019_1_107 or FZTC01000019_1_573 or FZTC01000022_1_259 or FZTC01000023_1_88 or FZTC01000034_1_29

3. butanoyl-CoA:acetyl-CoA C-butanoyltransferase (rxn00874_c0), EC 2.3.1.16, 2.3.1.9
   Acetyl-CoA + Butyryl-CoA <=> CoA + 3-Oxohexanoyl-CoA  (cytosol)
   Genes: FZTC01000007_1_82 or FZTC01000019_1_107 or FZTC01000019_1_573 or FZTC01000022_1_259 or FZTC01000023_1_88 or FZTC01000034_1_29

4. (S)-Hydroxyhexanoyl-CoA:NAD+ oxidoreductase (rxn03249_c0), EC 1.1.1.35
   NAD + (S)-Hydroxyhexanoyl-CoA <=> H+ + NADH + 3-Oxohexanoyl-CoA  (cytosol)
   Genes: FZTC01000007_1_83 or FZTC01000019_1_105 or FZTC01000022_1_258

5. Octanoyl-CoA:acetyl-CoA C-acyltransferase (rxn02680_c0), EC 2.3.1.16, 2.3.1.9
   Acetyl-CoA + Octanoyl-CoA <=> CoA + 3-Oxodecanoyl-CoA  (cytosol)
   Genes: FZTC01000007_1_82 or FZTC01000019_1_107 or FZTC01000019_1_573 or FZTC01000022_1_259 or FZTC01000023_1_88 or FZTC01000034_1_29

6. (S)-Hydroxydecanoyl-CoA:NAD+ oxidoreductase (rxn03244_c0), EC 1.1.1.35
   NAD + (S)-Hydroxydecanoyl-CoA <=> H+ + NADH + 3-Oxodecanoyl-CoA  (cytosol)
   Genes: FZTC01000007_1_83 or FZTC01000019_1_105 or FZTC01000022_1_258

7. myristoyl-CoA:acetylCoA C-myristoyltransferase (rxn02804_c0), EC 2.3.1.16, 2.3.1.9
   Acetyl-CoA + Myristoyl-CoA <=> CoA + 3-Oxopalmitoyl-CoA  (cytosol)
   Genes: FZTC01000007_1_82 or FZTC01000019_1_107 or FZTC01000019_1_573 or FZTC01000022_1_259 or FZTC01000023_1_88 or FZTC01000034_1_29

8. (S)-3-Hydroxyhexadecanoyl-CoA:NAD+ oxidoreductase (rxn03239_c0), EC 1.1.1.35
   NAD + (S)-3-Hydroxyhexadecanoyl-CoA <=> H+ + NADH + 3-Oxopalmitoyl-CoA  (cytosol)
   Genes: FZTC01000007_1_83 or FZTC01000019_1_105 or FZTC01000022_1_258

9. Decanoyl-CoA:acetyl-CoA C-acyltransferase (rxn03243_c0), EC 2.3.1.16, 2.3.1.9
   Acetyl-CoA + Decanoyl-CoA <=> CoA + 3-Oxododecanoyl-CoA  (cytosol)
   Genes: FZTC01000007_1_82 or FZTC01000019_1_107 or FZTC01000019_1_573 or FZTC01000022_1_259 or FZTC01000023_1_88 or FZTC01000034_1_29

10. (S)-3-Hydroxydodecanoyl-CoA:NAD+ oxidoreductase (rxn03242_c0), EC 1.1.1.35
   NAD + (S)-3-Hydroxydodecanoyl-CoA <=> H+ + NADH + 3-Oxododecanoyl-CoA  (cytosol)
   Genes: FZTC01000007_1_83 or FZTC01000019_1_105 or FZTC01000022_1_258

11. Hexanoyl-CoA:acetyl-CoA C-acyltransferase (rxn03248_c0), EC 2.3.1.16, 2.3.1.9
   Acetyl-CoA + Hexanoyl-CoA <=> CoA + 3-Oxooctanoyl-CoA  (cytosol)
   Genes: FZTC01000007_1_82 or FZTC01000019_1_107 or FZTC01000019_1_573 or FZTC01000022_1_259 or FZTC01000023_1_88 or FZTC01000034_1_29

12. (S)-Hydroxyoctanoyl-CoA:NAD+ oxidoreductase (rxn03246_c0), EC 1.1.1.35
   NAD + (S)-Hydroxyoctanoyl-CoA <=> H+ + NADH + 3-Oxooctanoyl-CoA  (cytosol)
   Genes: FZTC01000007_1_83 or FZTC01000019_1_105 or FZTC01000022_1_258

13. rxn03796 (rxn03796_c0), EC 2.3.1.16, 2.3.1.9
   CoA + Benzoyl acetyl-CoA <=> H+ + Acetyl-CoA + Benzoyl-CoA  (cytosol)
   Genes: FZTC01000007_1_82 or FZTC01000019_1_107 or FZTC01000019_1_573 or FZTC01000022_1_259 or FZTC01000023_1_88 or FZTC01000034_1_29

14. Acyl-CoA:acetyl-CoA C-acyltransferase (rxn05831_c0), EC 2.3.1.16, 2.3.1.9
   Acetyl-CoA + Acyl-CoA <=> CoA + 3-Oxoacyl-CoA  (cytosol)
   Genes: FZTC01000007_1_82 or FZTC01000019_1_107 or FZTC01000019_1_573 or FZTC01000022_1_259 or FZTC01000023_1_88 or FZTC01000034_1_29

15. (3S)-3-Hydroxyacyl-CoA:NAD+ oxidoreductase (rxn06037_c0), EC 1.1.1.35
   NAD + (S)-3-Hydroxyacyl-CoA <=> H+ + NADH + 3-Oxoacyl-CoA  (cytosol)
   Genes: FZTC01000007_1_83 or FZTC01000019_1_105 or FZTC01000022_1_258

16. Lauroyl-CoA:acetyl-CoA C-acyltransferase (rxn06510_c0), EC 2.3.1.16, 2.3.1.9
   Acetyl-CoA + Lauroyl-CoA <=> CoA + 3-Oxotetradecanoyl-CoA  (cytosol)
   Genes: FZTC01000007_1_82 or FZTC01000019_1_107 or FZTC01000019_1_573 or FZTC01000022_1_259 or FZTC01000023_1_88 or FZTC01000034_1_29

17. (S)-3-Hydroxytetradecanoyl-CoA:NAD+ oxidoreductase (rxn06777_c0), EC 1.1.1.35
   H+ + NADH + 3-Oxotetradecanoyl-CoA => NAD + (S)-3-Hydroxytetradecanoyl-CoA  (cytosol)
   Genes: FZTC01000007_1_83 or FZTC01000019_1_105 or FZTC01000022_1_258

18. rxn07681 (rxn07681_c0), EC 2.3.1.16, 2.3.1.9
   Acetyl-CoA + OPC6-CoA <=> CoA + 3-Oxo-OPC8-CoA  (cytosol)
   Genes: FZTC01000007_1_82 or FZTC01000019_1_107 or FZTC01000019_1_573 or FZTC01000022_1_259 or FZTC01000023_1_88 or FZTC01000034_1_29

19. rxn07680 (rxn07680_c0), EC 1.1.1.35
   NAD + 3-Hydroxy-OPC8-CoA <=> H+ + NADH + 3-Oxo-OPC8-CoA  (cytosol)
   Genes: FZTC01000007_1_83 or FZTC01000019_1_105 or FZTC01000022_1_258

20. rxn07685 (rxn07685_c0), EC 2.3.1.16, 2.3.1.9
   Acetyl-CoA + OPC4-CoA <=> CoA + 3-Oxo-OPC6-CoA  (cytosol)
   Genes: FZTC01000007_1_82 or FZTC01000019_1_107 or FZTC01000019_1_573 or FZTC01000022_1_259 or FZTC01000023_1_88 or FZTC01000034_1_29

21. rxn07684 (rxn07684_c0), EC 1.1.1.35
   NAD + 3-Hydroxy-OPC6-CoA <=> H+ + NADH + 3-Oxo-OPC6-CoA  (cytosol)
   Genes: FZTC01000007_1_83 or FZTC01000019_1_105 or FZTC01000022_1_258

22. rxn07689 (rxn07689_c0), EC 2.3.1.16, 2.3.1.9
   Acetyl-CoA + (+)-7-Isojasmonic acid CoA <=> CoA + 3-Oxo-OPC4-CoA  (cytosol)
   Genes: FZTC01000007_1_82 or FZTC01000019_1_107 or FZTC01000019_1_573 or FZTC01000022_1_259 or FZTC01000023_1_88 or FZTC01000034_1_29

23. rxn07688 (rxn07688_c0), EC 1.1.1.35
   NAD + 3-Hydroxy-OPC4-CoA <=> H+ + NADH + 3-Oxo-OPC4-CoA  (cytosol)
   Genes: FZTC01000007_1_83 or FZTC01000019_1_105 or FZTC01000022_1_258

24. rxn07727 (rxn07727_c0), EC 2.3.1.16, 2.3.1.9
   Acetyl-CoA + (4Z,7Z,10Z,13Z,16Z,19Z)-Docosahexaenoyl-CoA <=> CoA + (6Z,9Z,12Z,15Z,18Z,21Z)-3-Oxotetracosahexa-6,9,12,15,18,21-enoyl-CoA  (cytosol)
   Genes: FZTC01000007_1_82 or FZTC01000019_1_107 or FZTC01000019_1_573 or FZTC01000022_1_259 or FZTC01000023_1_88 or FZTC01000034_1_29

25. rxn07743 (rxn07743_c0), EC 2.3.1.16, 2.3.1.9
   Acetyl-CoA + (4Z,7Z,10Z,13Z,16Z)-Docosapentaenoyl-CoA <=> CoA + (6Z,9Z,12Z,15Z,18Z)-3-Oxotetracosapenta-6,9,12,15,18-enoyl-CoA  (cytosol)
   Genes: FZTC01000007_1_82 or FZTC01000019_1_107 or FZTC01000019_1_573 or FZTC01000022_1_259 or FZTC01000023_1_88 or FZTC01000034_1_29

26. 7-methyl-3-oxo-6-octenoyl-CoA:acetyl-CoA C-acyltransferase (rxn07880_c0), EC 2.3.1.16, 2.3.1.9
   CoA + 7-Methyl-3-oxo-6-octenoyl-CoA <=> Acetyl-CoA + 5-Methylhex-4-enoyl-CoA  (cytosol)
   Genes: FZTC01000007_1_82 or FZTC01000019_1_107 or FZTC01000019_1_573 or FZTC01000022_1_259 or FZTC01000023_1_88 or FZTC01000034_1_29

27. 3-methylcrotonyl-CoA:acetyl-CoA C-acyltransferase (rxn07884_c0), EC 2.3.1.16, 2.3.1.9
   CoA + 5-Methyl-3-oxo-4-hexenoyl-CoA <=> H+ + Acetyl-CoA + Dimethylacryloyl-CoA  (cytosol)
   Genes: FZTC01000007_1_82 or FZTC01000019_1_107 or FZTC01000019_1_573 or FZTC01000022_1_259 or FZTC01000023_1_88 or FZTC01000034_1_29

28. (S)-3-Hydroxybutanoyl-CoA:NAD+ oxidoreductase (rxn01451_c0), EC 1.1.1.35
   NAD + (S)-3-Hydroxybutyryl-CoA <=> H+ + NADH + Acetoacetyl-CoA  (cytosol)
   Genes: FZTC01000007_1_83 or FZTC01000019_1_105 or FZTC01000022_1_258

29. 3alpha,7alpha,24-trihydroxy-5beta-cholestanoyl-CoA:NAD+ oxidoreductase (rxn03287_c0), EC 1.1.1.35
   NAD + 3alpha,7alpha,24-Trihydroxy-5beta-cholestanoyl-CoA <=> H+ + NADH + 3alpha,7alpha-Dihydroxy-5beta-24-oxocholestanoyl-CoA  (cytosol)
   Genes: FZTC01000007_1_83 or FZTC01000019_1_105 or FZTC01000022_1_258

30. acetyl-CoA C-acyltransferase, putative / 3-ketoacyl-CoA thiolase, putative (rxn03288_c0), EC 2.3.1.16, 2.3.1.9
   CoA + 3alpha,7alpha-Dihydroxy-5beta-24-oxocholestanoyl-CoA => Propionyl-CoA + Chenodeoxyglycocholoyl-CoA  (cytosol)
   Genes: FZTC01000007_1_82 or FZTC01000019_1_107 or FZTC01000019_1_573 or FZTC01000022_1_259 or FZTC01000023_1_88 or FZTC01000034_1_29

31. propanal:NAD+ oxidoreductase (CoA-acylating) (rxn09944_c0), EC 1.2.1.87
   NAD + CoA + Propanal <=> H+ + NADH + Propionyl-CoA  (cytosol)
   Genes: FZTC01000023_1_35

32. 3alpha,7alpha,12alpha,24-tetrahydroxy-5beta-cholestanoyl-CoA:NAD+ oxidoreductase (rxn03289_c0), EC 1.1.1.35
   NAD + 3alpha,7alpha,12alpha,24-Tetrahydroxy-5beta-cholestanoyl-CoA <=> H+ + NADH + 3alpha,7alpha,12alpha-Trihydroxy-5beta-24-oxocholestanoyl-CoA  (cytosol)
   Genes: FZTC01000007_1_83 or FZTC01000019_1_105 or FZTC01000022_1_258

33. 3alpha,7alpha,12alpha,24-tetrahydroxy-5beta-cholestanoyl-CoA:NAD+ oxidoreductase (rxn15495_c0), EC 1.1.1.35
   NAD + (24R,25R)-3alpha,7alpha,12alpha,24-Tetrahydroxy-5beta-cholestan-26- oyl-CoA <=> H+ + NADH + 3alpha,7alpha,12alpha-Trihydroxy-5beta-24-oxocholestanoyl-CoA  (cytosol)
   Genes: FZTC01000007_1_83 or FZTC01000019_1_105 or FZTC01000022_1_258

34. rxn03609 (rxn03609_c0), EC 4.2.1.80
   H2O + 2-Oxohex-trans-4-enoate <=> 4-Hydroxy-2-oxohexanoate  (cytosol)
   Genes: FZTC01000019_1_723

35. 4-hydroxy-2-oxopentanoate aldolase(p-xylene) (rxn03610_c0), EC 4.1.3.39
   Pyruvate + Propanal <=> 4-Hydroxy-2-oxohexanoate  (cytosol)
   Genes: FZTC01000014_1_72 or FZTC01000019_1_721 or FZTC01000022_1_163

36. (3S)-3-Hydroxyacyl-CoA:NAD+ oxidoreductase (rxn03860_c0), EC 1.1.1.35
   NAD + (Hydroxymethylphenyl)succinyl-CoA <=> H+ + NADH + Benzoylsuccinyl-CoA  (cytosol)
   Genes: FZTC01000007_1_83 or FZTC01000019_1_105 or FZTC01000022_1_258

37. 4-Hydroxy-2-oxohexanoate hydro-lyase (rxn04095_c0), EC 4.2.1.80
   H2O + 2-Hydroxy-cis-hex-2,4-dienoate => 4-Hydroxy-2-oxohexanoate  (cytosol)
   Genes: FZTC01000019_1_723

38. (S)-3-hydroxyacyl-CoA:NAD+ oxidoreductase (rxn04750_c0), EC 1.1.1.35
   H+ + NADH + 3-Oxoadipyl-CoA => NAD + (3S)-3-Hydroxyadipyl-CoA  (cytosol)
   Genes: FZTC01000007_1_83 or FZTC01000019_1_105 or FZTC01000022_1_258

39. 3-hydroxy-5-methylhex-4-enoyl-CoA:NAD+ oxidoreductase (rxn07883_c0), EC 1.1.1.35
   NAD + 3-Hydroxy-5-methylhex-4-enoyl-CoA <=> H+ + NADH + 5-Methyl-3-oxo-4-hexenoyl-CoA  (cytosol)
   Genes: FZTC01000007_1_83 or FZTC01000019_1_105 or FZTC01000022_1_258

40. 3-hydroxyacyl-CoA dehydrogenase (3-oxooctadecanoyl-CoA) (rxn08700_c0), EC 1.1.1.35
   NAD + (S)-3-Hydroxyoctadecanoyl-CoA => H+ + NADH + 3-Oxostearoyl-CoA  (cytosol)
   Genes: FZTC01000007_1_83 or FZTC01000019_1_105 or FZTC01000022_1_258

41. 3-ketoacyl-CoA thiolase (rxn08767_c0), EC 2.3.1.16, 2.3.1.9
   CoA + 3-Oxostearoyl-CoA => H+ + Acetyl-CoA + Palmitoyl-CoA  (cytosol)
   Genes: FZTC01000007_1_82 or FZTC01000019_1_107 or FZTC01000019_1_573 or FZTC01000022_1_259 or FZTC01000023_1_88 or FZTC01000034_1_29

42. 3-Hydroxy-2-methylpropanoate:NAD+ oxidoreductase (rxn15510_c0), EC 1.1.1.35
   NAD + (2R)-3-hydroxy-2-methylpropanoate <=> H+ + NADH + (2S)-2-methyl-3-oxopropanoate  (cytosol)
   Genes: FZTC01000007_1_83 or FZTC01000019_1_105 or FZTC01000022_1_258

Genes: FZTC01000007_1_82, FZTC01000019_1_107, FZTC01000019_1_573, FZTC01000022_1_259, FZTC01000023_1_88, FZTC01000034_1_29, FZTC01000007_1_83, FZTC01000019_1_105, FZTC01000022_1_258, FZTC01000019_1_723, FZTC01000014_1_72, FZTC01000019_1_721, FZTC01000022_1_163, FZTC01000023_1_35